# Virion - Bacteriophage lambda - Enterobacter sp. JJBC
KEGG pathway entj03258
Organism: Enterobacter sp. JJBC (Prokaryotes > Bacteria > Enterobacteria > Enterobacter)
The steps and any description are KEGG's general ones. This genome's genes are matched to them by orthology.
Only part of this genome's gene assignments is listed here.
Class: Genetic Information Processing > Information processing in viruses

Genes
* gpFI (RY075_09040): Enterobacteria phage DNA-packaging protein FI [K26965]
